Tetrahydrobiopterin metabolism in Actinobacillus pleuropneumoniae L20
Subsystem of AGORA 1.03 Actinobacillus pleuropneumoniae L20, a genome-scale metabolic model of Actinobacillus pleuropneumoniae L20. It holds 3 reactions and 3 genes.

1. 6, 7-Dihydropteridine Reductase, EC 1.5.1.34
   6,7-dihydrobiopterin + H+ + NADH → NAD+ + 5,6,7,8-tetrahydrobiopterin  (cytosol)
   Genes: g.1403.peg.1951 or g.1403.peg.111

2. GTP Cyclohydrolase I, EC 3.5.4.16
   GTP + H2O → 7,8-dihydroneopterin 3-triphosphate(4-) + Formate + H+  (cytosol)
   Genes: 416269.5.peg.868

3. NADPH:6, 7-Dihydropteridine Oxidoreductase Ec:1.5.1.34
   6,7-dihydrobiopterin + H+ + NADPH → NADP+ + 5,6,7,8-tetrahydrobiopterin  (cytosol)
   Genes: g.1403.peg.1951 or g.1403.peg.111

Genes: g.1403.peg.1951, g.1403.peg.111, 416269.5.peg.868